# Metabolic pathways - Cupriavidus metallidurans (part 6 of 9)
KEGG pathway rme01100
Organism: Cupriavidus metallidurans (Prokaryotes > Bacteria > Betaproteobacteria > Cupriavidus)
Projected from a reference pathway through KEGG orthologs, so not all of it need apply to this organism.

[Further reactions]
3-Oxopropanoate <=> 3-Hydroxypropanoate. 3-Hydroxypropanoate + NADP+ <=> 3-Oxopropanoate + NADPH + H+ (R09289, EC 1.1.1.-). Catalysed by 3-hydroxypropanoate dehydrogenase: rutE (Rmet_1009), Rmet_5204.
3-Hydroxypropionyl-CoA <=> Propenoyl-CoA. 3-Hydroxypropionyl-CoA <=> Propenoyl-CoA + H2O (R03045, EC 4.2.1.17). Catalysed by enoyl-CoA hydratase: paaF; 3-hydroxyacyl-CoA dehydrogenase / enoyl-CoA hydratase / 3-hydroxybutyryl-CoA epimerase: Rmet_5511.
Propenoyl-CoA <=> Propanoyl-CoA. Propanoyl-CoA + NADP+ <=> Propenoyl-CoA + NADPH + H+ (R00919, EC 1.3.1.-). Catalysed by acrylyl-CoA reductase (NADPH): yhdH (Rmet_3189).
3-Methylfumaryl-CoA <=> (3S)-Citramalyl-CoA. 3-Methylfumaryl-CoA + H2O <=> (3S)-Citramalyl-CoA (R09282, EC 4.2.1.153). Catalysed by 3-methylfumaryl-CoA hydratase: Rmet_3897.
trans,trans-Farnesyl diphosphate <=> Presqualene diphosphate. 2 trans,trans-Farnesyl diphosphate <=> Diphosphate + Presqualene diphosphate (R00702, EC 2.5.1.21). Catalysed by farnesyl-diphosphate farnesyltransferase: Rmet_5617.
Presqualene diphosphate <=> Squalene. Presqualene diphosphate + NADPH + H+ <=> Diphosphate + Squalene + NADP+ (R02872, EC 2.5.1.21). Catalysed by farnesyl-diphosphate farnesyltransferase: Rmet_5617.
3-Oxo-OPC8-CoA <=> OPC6-CoA. OPC6-CoA + Acetyl-CoA <=> CoA + 3-Oxo-OPC8-CoA (R07891, EC 2.3.1.16). Catalysed by acetyl-CoA acyltransferase: atoB, paaE, Rmet_5432, fadA.
3-Oxo-OPC6-CoA <=> OPC4-CoA. OPC4-CoA + Acetyl-CoA <=> CoA + 3-Oxo-OPC6-CoA (R07895, EC 2.3.1.16). Catalysed by acetyl-CoA acyltransferase: atoB, paaE, Rmet_5432, fadA.
3-Oxo-OPC4-CoA <=> (+)-7-Isojasmonic acid CoA. (+)-7-Isojasmonic acid CoA + Acetyl-CoA <=> CoA + 3-Oxo-OPC4-CoA (R07899, EC 2.3.1.16). Catalysed by acetyl-CoA acyltransferase: atoB, paaE, Rmet_5432, fadA.
L-Tyrosine <=> 4-Coumarate. L-Tyrosine <=> 4-Coumarate + Ammonia (R00737, EC 4.3.1.23). Catalysed by tyrosine ammonia-lyase: hutH (Rmet_0231).
Acetoacetyl-CoA <=> (R)-3-Hydroxybutanoyl-CoA. (R)-3-Hydroxybutanoyl-CoA + NADP+ <=> Acetoacetyl-CoA + NADPH + H+ (R01977, EC 1.1.1.36). Catalysed by acetoacetyl-CoA reductase: phaB2 (Rmet_1333), phaB (Rmet_1358), phaB3 (Rmet_5123).
(R)-3-Hydroxybutanoyl-CoA <=> Crotonoyl-CoA. (R)-3-Hydroxybutanoyl-CoA <=> Crotonoyl-CoA + H2O (R03027, EC 4.2.1.55). Catalysed by 3-hydroxybutyryl-CoA dehydratase: Rmet_1672.
5'-Methylthioadenosine <=> 5-Methylthio-D-ribose. 5'-Methylthioadenosine + H2O <=> Adenine + 5-Methylthio-D-ribose (R01401, EC 3.2.2.9). Catalysed by adenosylhomocysteine nucleosidase: mtnN (Rmet_3198).
5'-Methylthioadenosine <=> S-Methyl-5-thio-D-ribose 1-phosphate. 5'-Methylthioadenosine + Orthophosphate <=> Adenine + S-Methyl-5-thio-D-ribose 1-phosphate (R01402, EC 2.4.2.28). Catalysed by purine-nucleoside/S-methyl-5'-thioadenosine phosphorylase / adenosine deaminase: Rmet_1354.
4-Methylthio-2-oxobutanoic acid <=> L-Methionine. 4-Methylthio-2-oxobutanoic acid + L-Glutamate <=> L-Methionine + 2-Oxoglutarate (R07396, EC 2.6.1.57). Catalysed by aromatic-amino-acid transaminase: tyrB.
Uroporphyrinogen III <=> Precorrin 2. 2 S-Adenosyl-L-methionine + Uroporphyrinogen III <=> 2 S-Adenosyl-L-homocysteine + Precorrin 2 (R03194, EC 2.1.1.107). Catalysed by uroporphyrin-III C-methyltransferase: cysG (Rmet_2811), nirE (Rmet_3168); uroporphyrinogen III methyltransferase / synthase: hemDX.
Sirohydrochlorin <=> Cobalt-sirohydrochlorin. Sirohydrochlorin + Cobalt ion <=> Cobalt-sirohydrochlorin + 2 H+ (R05807, EC 4.99.1.3). Catalysed by sirohydrochlorin cobaltochelatase: cbiX (Rmet_2810).
Cobyrinate <=> Cob(II)yrinate a,c diamide. Cobyrinate + 2 L-Glutamine + 2 ATP + 2 H2O <=> Cob(II)yrinate a,c diamide + 2 L-Glutamate + 2 ADP + 2 Orthophosphate (R05815, EC 6.3.5.11). Catalysed by cobyrinic acid a,c-diamide synthase: cobB (Rmet_3938).
Geranylgeranyl diphosphate <=> Prephytoene diphosphate. 2 Geranylgeranyl diphosphate <=> Diphosphate + Prephytoene diphosphate (R02065, EC 2.5.1.32). Catalysed by 15-cis-phytoene synthase: Rmet_1944.
Prephytoene diphosphate <=> 15-cis-Phytoene. Prephytoene diphosphate <=> Diphosphate + 15-cis-Phytoene (R04218, EC 2.5.1.32). Catalysed by 15-cis-phytoene synthase: Rmet_1944.
trans-Anhydromevalonate 5-phosphate <=> Isopentenyl phosphate. trans-Anhydromevalonate 5-phosphate <=> Isopentenyl phosphate + CO2 (R12895, EC 4.1.1.126). Catalysed by flavin prenyltransferase: ubiX.
Phosphoenolpyruvate <=> Pyruvate. ATP + Pyruvate <=> ADP + Phosphoenolpyruvate (R00200, EC 2.7.1.40). Catalysed by pyruvate kinase: pykA1 (Rmet_0502), pykA2 (Rmet_1519), pyk (Rmet_3452).
5-Oxopentanoate <=> Glutarate. 5-Oxopentanoate + NAD+ + H2O <=> Glutarate + NADH + H+ (R02401, EC 1.2.1.20). Catalysed by succinate-semialdehyde dehydrogenase / glutarate-semialdehyde dehydrogenase: gabD.
Glutarate <=> Glutaryl-CoA. Glutarate + Succinyl-CoA <=> Glutaryl-CoA + Succinate (R13035, EC 2.8.3.-). Catalysed by glutaryl-CoA transferase: Rmet_0830, Rmet_3808, caiB (Rmet_5148).
Glutaryl-CoA <=> Crotonoyl-CoA. Glutaryl-CoA + Electron-transferring flavoprotein <=> Crotonoyl-CoA + Reduced electron-transferring flavoprotein + CO2 (R02488, EC 1.3.8.6). Catalysed by glutaryl-CoA dehydrogenase: gcdH (Rmet_2653).
L-Lysine <=> D-Lysine (R00460, EC 5.1.1.10). Catalysed by amino-acid racemase: Rmet_4003.
Delta1-Piperideine-2-carboxylate <=> L-Pipecolate. L-Pipecolate + NADP+ <=> Delta1-Piperideine-2-carboxylate + NADPH + H+ (R02203, EC 1.5.1.1, 1.5.1.21). Catalysed by delta1-piperideine-2-carboxylate reductase: Rmet_5095; 1-piperideine-2-carboxylate/1-pyrroline-2-carboxylate reductase [NAD(P)H]: Rmet_3527.
L-2-Aminoadipate 6-semialdehyde <=> L-2-Aminoadipate (R13037). Catalysed by L-aminoadipate-semialdehyde dehydrogenase: Rmet_3207.
L-2-Aminoadipate <=> 2-Oxoadipate. L-2-Aminoadipate + 2-Oxoglutarate <=> 2-Oxoadipate + L-Glutamate (R01939, EC 2.6.1.39). Catalysed by 2-aminoadipate transaminase: Rmet_2513, Rmet_5576.
Hydrogenobyrinate <=> Hydrogenobyrinate a,c diamide. Hydrogenobyrinate + 2 L-Glutamine + 2 ATP + 2 H2O <=> Hydrogenobyrinate a,c diamide + 2 Orthophosphate + 2 L-Glutamate + 2 ADP (R05224, EC 6.3.5.9). Catalysed by cobyrinic acid a,c-diamide synthase: cobB.
D-Glycerate <=> 2-Phospho-D-glycerate. D-Glycerate + ATP <=> 2-Phospho-D-glycerate + ADP (R08572, EC 2.7.1.165). Catalysed by glycerate 2-kinase: ttuD (Rmet_0405), ttuD2 (Rmet_3451).
Uridine <=> alpha-D-Ribose 1-phosphate. Uridine + Orthophosphate <=> Uracil + alpha-D-Ribose 1-phosphate (R01876, EC 2.4.2.2). Catalysed by purine/pyrimidine-nucleoside phosphorylase: Rmet_2901.
D-Ribulose 1-phosphate <=> Glycerone phosphate. D-Ribulose 1-phosphate <=> Glycerone phosphate + Glycolaldehyde (R12696, EC 4.1.2.17). Catalysed by L-fuculose-phosphate aldolase: Rmet_4108.
Demethylmenaquinol <=> Menaquinol. Demethylmenaquinol + S-Adenosyl-L-methionine <=> Menaquinol + S-Adenosyl-L-homocysteine (R09736, EC 2.1.1.163). Catalysed by demethylmenaquinone methyltransferase / 2-methoxy-6-polyprenyl-1,4-benzoquinol methylase: ubiE.
3,4-Dihydroxy-L-phenylalanine <=> 4,5-seco-Dopa. 3,4-Dihydroxy-L-phenylalanine + Oxygen <=> 4,5-seco-Dopa (R08836, EC 1.13.11.-). Catalysed by 4,5-DOPA dioxygenase extradiol: Rmet_3401.
Coproporphyrin III <=> Fe-coproporphyrin III. Fe-coproporphyrin III + 2 H+ <=> Coproporphyrin III + Fe2+ (R11329, EC 4.99.1.9). Catalysed by protoporphyrin/coproporphyrin ferrochelatase: hemH.
L-Galactose <=> L-Galactono-1,4-lactone. L-Galactose + NAD+ <=> L-Galactono-1,4-lactone + NADH + H+ (R07675, EC 1.1.1.122). Catalysed by D-threo-aldose 1-dehydrogenase: Rmet_5014.
Pyruvate <=> L-Alanine. L-Alanine + 2-Oxoglutarate <=> Pyruvate + L-Glutamate (R00258, EC 2.6.1.2). Catalysed by alanine-synthesizing transaminase: aatA (Rmet_1967).
N-Acetyl-L-citrulline <=> L-Citrulline. N-Acetyl-L-citrulline + H2O <=> Acetate + L-Citrulline (R09107, EC 3.5.1.16). Catalysed by acetylornithine deacetylase: dapE, argE1.
Anthraniloyl-CoA <=> 2-Methylquinolin-4-ol. Anthraniloyl-CoA + 2 Malonyl-CoA <=> 2-Methylquinolin-4-ol + 3 CO2 + 3 CoA (R12049, EC 2.3.1.-). Catalysed by acyl carrier protein: acpP (Rmet_2427), acpP (Rmet_4378), acpP2 (Rmet_4379).
Indoleglycerol phosphate <=> Indole. Indoleglycerol phosphate <=> Indole + D-Glyceraldehyde 3-phosphate (R02340, EC 4.2.1.20). Catalysed by tryptophan synthase alpha chain: trpA; tryptophan synthase beta chain: trpB.
Acetate <=> Acetyl-CoA. ATP + Acetate + CoA <=> AMP + Diphosphate + Acetyl-CoA (R00235, EC 6.2.1.1). Catalysed by acetyl-CoA synthetase: Rmet_1061, acs (Rmet_2270), Rmet_5743.
5,10-Methylenetetrahydrofolate <=> 5-Methyltetrahydrofolate. 5-Methyltetrahydrofolate + NAD+ <=> 5,10-Methylenetetrahydrofolate + NADH + H+ (R07168, EC 1.5.1.54). Catalysed by methylenetetrahydrofolate reductase (NADH): metF (Rmet_0172), metF2 (Rmet_2988).
2-Dehydro-3-deoxy-D-gluconate <=> 2-Dehydro-3-deoxy-6-phospho-D-gluconate. ATP + 2-Dehydro-3-deoxy-D-gluconate <=> ADP + 2-Dehydro-3-deoxy-6-phospho-D-gluconate (R01541, EC 2.7.1.45). Catalysed by 2-dehydro-3-deoxygluconokinase: kdgK (Rmet_4769).
Phosphoenolpyruvate <=> 3-Phosphonopyruvate (R00661, EC 5.4.2.9). Catalysed by phosphoenolpyruvate phosphomutase: pepM (Rmet_1808).
3-Phosphonopyruvate <=> Phosphonoacetaldehyde. 3-Phosphonopyruvate <=> Phosphonoacetaldehyde + CO2 (R04053, EC 4.1.1.82). Catalysed by phosphonopyruvate decarboxylase: ppd (Rmet_1809).
Thiamin monophosphate <=> Thiamine. Thiamin monophosphate + H2O <=> Thiamine + Orthophosphate (R02135, EC 3.1.3.1, 3.1.3.100). Catalysed by alkaline phosphatase: phoA1, phoA2; ribosome biogenesis GTPase / thiamine phosphate phosphatase: rsgA (Rmet_2576).
UDP-N-acetyl-alpha-D-glucosamine <=> UDP-2-acetamido-4-dehydro-2,6-dideoxyglucose. UDP-N-acetyl-alpha-D-glucosamine <=> UDP-2-acetamido-4-dehydro-2,6-dideoxyglucose + H2O (R10266, EC 4.2.1.135). Catalysed by UDP-N-acetylglucosamine 4,6-dehydratase: Rmet_2723.
2-trans,6-trans-Farnesal <=> Farnesoic acid. 2-trans,6-trans-Farnesal + NAD+ + H2O <=> Farnesoic acid + NADH + H+ (R08146, EC 1.2.1.3). Catalysed by aldehyde dehydrogenase (NAD+): puuC, betB, Rmet_1898.
Maleic acid <=> Fumarate (R01087, EC 5.2.1.1). Catalysed by maleate isomerase: Rmet_3781, Rmet_3887.
L-Threonine <=> 2-Oxobutanoate. L-Threonine <=> 2-Oxobutanoate + Ammonia (R00996, EC 4.3.1.19). Catalysed by threonine dehydratase: ilvA (Rmet_0354), Rmet_5602.
S-Adenosyl-L-homocysteine <=> S-Ribosyl-L-homocysteine. S-Adenosyl-L-homocysteine + H2O <=> S-Ribosyl-L-homocysteine + Adenine (R00194, EC 3.2.2.9). Catalysed by adenosylhomocysteine nucleosidase: mtnN.
7,8-Dihydroneopterin 3'-triphosphate <=> 6-Pyruvoyltetrahydropterin. 7,8-Dihydroneopterin 3'-triphosphate <=> 6-Pyruvoyltetrahydropterin + Triphosphate (R04286, EC 4.2.3.12). Catalysed by 6-pyruvoyltetrahydropterin/6-carboxytetrahydropterin synthase: Rmet_1101, ptpS.
(2R)-3-Sulfolactate <=> 3-Sulfopyruvate. (2R)-3-Sulfolactate + NAD+ <=> 3-Sulfopyruvate + NADH + H+ (R07136, EC 1.1.1.37). Catalysed by malate dehydrogenase: mdh.
Propanoyl-CoA <=> Propenoyl-CoA. Electron-transferring flavoprotein + Propanoyl-CoA <=> Reduced electron-transferring flavoprotein + Propenoyl-CoA (R04432, EC 1.3.8.1). Catalysed by butyryl-CoA dehydrogenase: Rmet_0108.
3-Oxopropanoate <=> Acetyl-CoA. 3-Oxopropanoate + CoA + NAD+ <=> Acetyl-CoA + CO2 + NADH + H+ (R00705, EC 1.2.1.18, 1.2.1.27). Catalysed by malonate-semialdehyde dehydrogenase (acetylating) / methylmalonate-semialdehyde dehydrogenase: mmsA (Rmet_0206).
3-Oxopropanoate <=> Acetyl-CoA. 3-Oxopropanoate + CoA + NADP+ <=> Acetyl-CoA + CO2 + NADPH + H+ (R00706, EC 1.2.1.18). Catalysed by malonate-semialdehyde dehydrogenase (acetylating) / methylmalonate-semialdehyde dehydrogenase: mmsA.
5-Carboxymethyl-2-hydroxymuconate <=> 5-Carboxy-2-oxohept-3-enedioate (R04379, EC 5.3.3.10). Catalysed by 5-carboxymethyl-2-hydroxymuconate isomerase: hpcD (Rmet_4733).
2-Hydroxycyclohexane-1-carbonyl-CoA <=> 2-Oxocyclohexane-1-carbonyl-CoA. 2-Hydroxycyclohexane-1-carbonyl-CoA + NAD+ <=> 2-Oxocyclohexane-1-carbonyl-CoA + NADH + H+ (R05582, EC 1.1.1.-). Catalysed by 2-hydroxycyclohexanecarboxyl-CoA dehydrogenase: Rmet_2604.
Acetoacetate <=> (R)-3-Hydroxybutanoate. (R)-3-Hydroxybutanoate + NAD+ <=> Acetoacetate + NADH + H+ (R01361, EC 1.1.1.30). Catalysed by 3-hydroxybutyrate dehydrogenase: bdhA (Rmet_0546), bdhA (Rmet_1156).
4'-Dephosphorylated 1-PEtN-KDO-lipid A <=> H. pylori KDO-lipid A. 4'-Dephosphorylated 1-PEtN-KDO-lipid A + H2O <=> H. pylori KDO-lipid A + (R)-3-(Tetradecanoyloxy)hexadecanoic acid (R12204, EC 3.1.1.-). Catalysed by lipid A 3-O-deacylase: Rmet_1261.
L-Serine <=> Pyruvate. L-Serine <=> Pyruvate + Ammonia (R00220, EC 4.3.1.17, 4.3.1.19). Catalysed by L-serine dehydratase: sdaA (Rmet_3483); threonine dehydratase: ilvA, Rmet_5602.
3-Aminopropanal <=> beta-Alanine. 3-Aminopropanal + NAD+ + H2O <=> beta-Alanine + NADH + H+ (R00904, EC 1.2.1.3). Catalysed by aldehyde dehydrogenase (NAD+): puuC, betB, Rmet_1898.
8-Amino-7-(carboxyamino)nonanoate <=> Dethiobiotin. 8-Amino-7-(carboxyamino)nonanoate + ATP <=> Dethiobiotin + ADP + Orthophosphate (R12934, EC 6.3.3.3). Catalysed by dethiobiotin synthetase: bioD.
CDP-4-dehydro-6-deoxy-D-glucose <=> CDP-4-dehydro-3,6-dideoxy-D-glucose. CDP-4-dehydro-3,6-dideoxy-D-glucose + NAD+ + H2O <=> CDP-4-dehydro-6-deoxy-D-glucose + NADH + H+ (R03391, EC 1.17.1.1). Catalysed by CDP-4-dehydro-6-deoxyglucose reductase, E3: Rmet_2861, Rmet_3630.
CDP-4-dehydro-6-deoxy-D-glucose <=> CDP-4-dehydro-3,6-dideoxy-D-glucose. CDP-4-dehydro-3,6-dideoxy-D-glucose + NADP+ + H2O <=> CDP-4-dehydro-6-deoxy-D-glucose + NADPH + H+ (R03392, EC 1.17.1.1). Catalysed by CDP-4-dehydro-6-deoxyglucose reductase, E3: Rmet_2861, Rmet_3630.
L-Histidine <=> Hercynine. L-Histidine + 3 S-Adenosyl-L-methionine + H+ <=> Hercynine + 3 S-Adenosyl-L-homocysteine (R01169, EC 2.1.1.44). Catalysed by L-histidine Nalpha-methyltransferase: Rmet_2566.
1D-myo-Inositol 3-phosphate <=> myo-Inositol. 1D-myo-Inositol 3-phosphate + H2O <=> myo-Inositol + Orthophosphate (R01187, EC 3.1.3.25). Catalysed by myo-inositol-1(or 4)-monophosphatase: suhB (Rmet_1078).
N4-Acetylaminobutanal <=> 4-Acetamidobutanoate. N4-Acetylaminobutanal + NAD+ + H2O <=> 4-Acetamidobutanoate + NADH + H+ (R05050, EC 1.2.1.3). Catalysed by aldehyde dehydrogenase (NAD+): puuC, betB, Rmet_1898.
gamma-Glutamyl-gamma-aminobutyraldehyde <=> 4-(L-gamma-Glutamylamino)butanoate. gamma-Glutamyl-gamma-aminobutyraldehyde + NAD+ + H2O <=> 4-(L-gamma-Glutamylamino)butanoate + NADH + H+ (R07417, EC 1.2.1.99). Catalysed by 4-(gamma-glutamylamino)butanal dehydrogenase: puuC (Rmet_1623).
gamma-Glutamyl-gamma-aminobutyraldehyde <=> 4-(L-gamma-Glutamylamino)butanoate. gamma-Glutamyl-gamma-aminobutyraldehyde + NADP+ + H2O <=> 4-(L-gamma-Glutamylamino)butanoate + NADPH + H+ (R07418, EC 1.2.1.99). Catalysed by 4-(gamma-glutamylamino)butanal dehydrogenase: puuC.
(S)-Malate <=> Pyruvate + CO2. (S)-Malate + NADP+ <=> Pyruvate + CO2 + NADPH + H+ (R00216, EC 1.1.1.40). Catalysed by malate dehydrogenase (oxaloacetate-decarboxylating)(NADP+): maeB (Rmet_0878), maeB1 (Rmet_3046).
UDP-alpha-D-galactose <=> UDP-glucose. UDP-glucose <=> UDP-alpha-D-galactose (R00291, EC 5.1.3.2). Catalysed by UDP-glucose 4-epimerase: Rmet_3676.
1-Acyl-sn-glycerol 3-phosphate <=> Phosphatidate. Phosphatidate + CoA <=> 1-Acyl-sn-glycerol 3-phosphate + Acyl-CoA (R02241, EC 2.3.1.51). Catalysed by 1-acyl-sn-glycerol-3-phosphate acyltransferase: plsC (Rmet_0444), plsC (Rmet_2738).
dTDP-4-oxo-6-deoxy-D-glucose <=> dTDP-4-amino-4,6-dideoxy-D-glucose. dTDP-4-amino-4,6-dideoxy-D-glucose + 2-Oxoglutarate <=> dTDP-4-oxo-6-deoxy-D-glucose + L-Glutamate (R02773, EC 2.6.1.33). Catalysed by dTDP-4-amino-4,6-dideoxy-D-glucose transaminase: vioA (Rmet_5236).
(S)-1-Pyrroline-5-carboxylate <=> L-Proline. L-Proline + NAD+ <=> (S)-1-Pyrroline-5-carboxylate + NADH + H+ (R01248, EC 1.5.1.2). Catalysed by pyrroline-5-carboxylate reductase: proC.
Prephenate <=> 3-(4-Hydroxyphenyl)pyruvate. Prephenate + NAD+ <=> 3-(4-Hydroxyphenyl)pyruvate + CO2 + NADH + H+ (R01728, EC 1.3.1.12). Catalysed by prephenate dehydrogenase: tyrA (Rmet_0718).
Prephenate <=> L-Arogenate. Oxaloacetate + L-Arogenate <=> L-Aspartate + Prephenate (R01731, EC 2.6.1.57). Catalysed by aromatic-amino-acid transaminase: tyrB.
Toluene <=> Benzyl alcohol. Benzyl alcohol + 2 Oxidized ferredoxin + H2O <=> Toluene + Oxygen + 2 Reduced ferredoxin + 2 H+ (R02550, EC 1.14.13.-). Catalysed by toluene monooxygenase system protein A: tmoA (Rmet_1316); toluene monooxygenase system protein B: tmoB (Rmet_1315); toluene monooxygenase system ferredoxin subunit: tmoC (Rmet_1314); toluene monooxygenase system protein D: tmoD (Rmet_1313); toluene monooxygenase system protein E: tmoE (Rmet_1312); toluene monooxygenase electron transfer component: Rmet_1311.
Phthalate <=> cis-4,5-Dihydroxycyclohexa-1(6),2-diene-1,2-dicarboxylate. Phthalate + Oxygen + NADH + H+ <=> cis-4,5-Dihydroxycyclohexa-1(6),2-diene-1,2-dicarboxylate + NAD+ (R03630, EC 1.14.12.7). Catalysed by phthalate 4,5-dioxygenase: Rmet_5548.
Siroheme <=> 12,18-Didecarboxysiroheme. Siroheme <=> 12,18-Didecarboxysiroheme + 2 CO2 (R12000, EC 4.1.1.111). Catalysed by siroheme decarboxylase: nirG (Rmet_2081), Rmet_4937, nirH (Rmet_6507).
L-Ornithine <=> D-Ornithine (R00672, EC 5.1.1.10). Catalysed by amino-acid racemase: Rmet_4003.
L-Arogenate <=> L-Phenylalanine. L-Arogenate <=> L-Phenylalanine + H2O + CO2 (R00691, EC 4.2.1.51). Catalysed by chorismate mutase / prephenate dehydratase: pheA.
GDP-4-amino-4,6-dideoxy-alpha-D-mannose <=> GDP-4-acetamido-4,6-dideoxy-alpha-D-mannose. Acetyl-CoA + GDP-4-amino-4,6-dideoxy-alpha-D-mannose <=> CoA + GDP-4-acetamido-4,6-dideoxy-alpha-D-mannose (R10514, EC 2.3.1.227). Catalysed by GDP-perosamine N-acetyltransferase: Rmet_1168.
N-Acylsphingosine <=> Glucosylceramide. UDP-glucose + N-Acylsphingosine <=> UDP + Glucosylceramide (R01497, EC 2.4.1.80). Catalysed by ceramide glucosyltransferase: Rmet_3407.
Nitrite <=> Ammonia. Ammonia + 3 NADP+ + 2 H2O <=> Nitrite + 3 NADPH + 3 H+ (R00789, EC 1.7.1.4). Catalysed by nitrite reductase [NAD(P)H] large subunit: nasB.
D-Glucose 1-phosphate <=> D-Glucose 6-phosphate (R08639, EC 5.4.2.2). Catalysed by phosphomannomutase / phosphoglucomutase: cpsG.
D-Arginine <=> 5-Guanidino-2-oxopentanoate. D-Arginine + Acceptor + H2O <=> 5-Guanidino-2-oxopentanoate + Ammonia + Reduced acceptor (R11018, EC 1.4.99.6). Catalysed by D-arginine dehydrogenase: Rmet_5086.
Thiosulfate <=> Tetrathionate. 2 Thiosulfate + 2 Ferricytochrome c <=> Tetrathionate + 2 Ferrocytochrome c (R00029, EC 1.8.2.2). Catalysed by thiosulfate dehydrogenase: Rmet_2155, Rmet_2378, Rmet_5347, Rmet_5989.
Hexadecanoic acid <=> Palmitoyl-CoA. ATP + Hexadecanoic acid + CoA <=> AMP + Palmitoyl-CoA + Diphosphate (R01280, EC 6.2.1.3). Catalysed by long-chain-fatty-acid---CoA ligase: Rmet_0214, fadD (Rmet_3148), Rmet_3215, Rmet_3798, Rmet_4068, fadD (Rmet_4454), fabD (Rmet_4502), AMP-dependent synthetase and ligase (Rmet_5528), Rmet_5827.
Ubiquinone + NADH + H+ => Ubiquinol + NAD+. Ubiquinone + NADH + H+ + 4 H+ <=> Ubiquinol + NAD+ + 4 H+ (R11945, EC 7.1.1.2). Catalysed by NADH-quinone oxidoreductase subunit A: nuoA (Rmet_0927); NADH-quinone oxidoreductase subunit B: nuoB (Rmet_0928); NADH-quinone oxidoreductase subunit C: nuoC (Rmet_0929); NADH-quinone oxidoreductase subunit D: nuoD (Rmet_0930); NADH-quinone oxidoreductase subunit E: nuoE (Rmet_0931); NADH-quinone oxidoreductase subunit F: nuoF (Rmet_0932), nuoF (Rmet_4300); NADH-quinone oxidoreductase subunit G: nuoG (Rmet_0933); NADH-quinone oxidoreductase subunit H: nuoH (Rmet_0934); NADH-quinone oxidoreductase subunit I: nuoI (Rmet_0935); NADH-quinone oxidoreductase subunit J: nuoJ (Rmet_0936); NADH-quinone oxidoreductase subunit K: nuoK (Rmet_0937); NADH-quinone oxidoreductase subunit L: nuoL (Rmet_0938); NADH-quinone oxidoreductase subunit M: nuoM (Rmet_0939); NADH-quinone oxidoreductase subunit N: nuoN (Rmet_0940).
D-Ribose 5-phosphate <=> 5-Phospho-alpha-D-ribose 1-diphosphate. ATP + D-Ribose 5-phosphate <=> AMP + 5-Phospho-alpha-D-ribose 1-diphosphate (R01049, EC 2.7.6.1). Catalysed by ribose-phosphate pyrophosphokinase: prs (Rmet_0289).
Thiosulfate <=> Sulfate. Thiosulfate + 5 H2O + 8 Ferricytochrome c <=> 2 Sulfate + 8 Ferrocytochrome c + 10 H+ (R10151). Catalysed by L-cysteine S-thiosulfotransferase: soxA (Rmet_3420); L-cysteine S-thiosulfotransferase: soxX (Rmet_3419); S-sulfosulfanyl-L-cysteine sulfohydrolase: soxB (Rmet_3417); sulfur-oxidizing protein SoxY: soxY (Rmet_3423); sulfur-oxidizing protein SoxZ: soxZ (Rmet_3422).
Salicylate <=> 2,5-Dihydroxybenzoate. Salicylate + NADH + Oxygen + H+ <=> 2,5-Dihydroxybenzoate + NAD+ + H2O (R07709, EC 1.14.13.172). Catalysed by salicylate 5-hydroxylase small subunit: nagH (Rmet_3712).
Salicylate <=> 2,5-Dihydroxybenzoate. Salicylate + NADPH + Oxygen + H+ <=> 2,5-Dihydroxybenzoate + NADP+ + H2O (R07710, EC 1.14.13.172). Catalysed by salicylate 5-hydroxylase small subunit: nagH.
Hydrogen sulfide <=> Sulfur. Hydrogen sulfide + 2 Ferricytochrome c <=> Sulfur + 2 Ferrocytochrome c + 2 H+ (R09499, EC 1.8.2.3). Catalysed by sulfide dehydrogenase [flavocytochrome c] flavoprotein chain: soxF (Rmet_3426); cytochrome subunit of sulfide dehydrogenase: Rmet_3427.
2-Oxoadipate <=> Glutaryl-CoA. 2-Oxoadipate + CoA + NAD+ <=> Glutaryl-CoA + CO2 + NADH + H+ (R01933, EC 1.2.1.-). Catalysed by dihydrolipoyl dehydrogenase: lpdA, odhL, Rmet_2398, lpdA2; 2-oxoglutarate dehydrogenase E2 component (dihydrolipoamide succinyltransferase): sucB.
Malonyl-[acyl-carrier protein] + Hexadecanoyl-[acp] <=> 3-Oxostearoyl-[acp]. Hexadecanoyl-[acp] + Malonyl-[acyl-carrier protein] <=> 3-Oxostearoyl-[acp] + Acyl-carrier protein + CO2 (R07762, EC 2.3.1.179, 2.3.1.41). Catalysed by 3-oxoacyl-[acyl-carrier-protein] synthase I: Rmet_4389; 3-oxoacyl-[acyl-carrier-protein] synthase II: fabF, fabB.
3-Oxostearoyl-[acp] <=> (3R)-3-Hydroxyoctadecanoyl-[acyl-carrier protein]. 3-Oxostearoyl-[acp] + NADPH + H+ <=> (3R)-3-Hydroxyoctadecanoyl-[acyl-carrier protein] + NADP+ (R07763, EC 1.1.1.100). Catalysed by 3-oxoacyl-[acyl-carrier protein] reductase: tsaC, Rmet_0791, fabG, Rmet_2533, Rmet_3874, Rmet_4544, Rmet_5524, Rmet_5825.
(3R)-3-Hydroxyoctadecanoyl-[acyl-carrier protein] <=> (2E)-Octadecenoyl-[acp]. (3R)-3-Hydroxyoctadecanoyl-[acyl-carrier protein] <=> (2E)-Octadecenoyl-[acp] + H2O (R07764, EC 2.3.1.-, 4.2.1.-). Catalysed by 3-hydroxyacyl-[acyl-carrier-protein] dehydratase: fabZ, fabA.
(2E)-Octadecenoyl-[acp] <=> Octadecanoyl-[acyl-carrier protein]. (2E)-Octadecenoyl-[acp] + NADH + H+ <=> Octadecanoyl-[acyl-carrier protein] + NAD+ (R07765, EC 1.3.1.9). Catalysed by enoyl-[acyl-carrier protein] reductase I: fabI.
Retinol <=> Retinal. Retinol + NAD+ <=> Retinal + NADH + H+ (R02124, EC 1.1.1.1). Catalysed by alcohol dehydrogenase: Rmet_5102; S-(hydroxymethyl)glutathione dehydrogenase / alcohol dehydrogenase: Rmet_0545, frmA (Rmet_4784); alcohol dehydrogenase, propanol-preferring: adh (Rmet_1093), Rmet_5545.
CoA <=> Acyl-carrier protein. CoA + Apo-[acyl-carrier protein] <=> Adenosine 3',5'-bisphosphate + Acyl-carrier protein (R01625, EC 2.7.8.7, 2.7.8.-). Catalysed by holo-[acyl-carrier protein] synthase: acpS (Rmet_2414); 4'-phosphopantetheinyl transferase: acpT (Rmet_4393).
Acetyl-CoA <=> Malonyl-CoA. Malonyl-CoA <=> Acetyl-CoA + CO2 (R00233, EC 4.1.1.9). Catalysed by malonyl-CoA decarboxylase: matA (Rmet_2797).
Acetoacetyl-CoA <=> Acetoacetate. Succinyl-CoA + Acetoacetate <=> Succinate + Acetoacetyl-CoA (R00410, EC 2.8.3.5). Catalysed by 3-oxoacid CoA-transferase subunit A: atoD (Rmet_1153); 3-oxoacid CoA-transferase subunit B: atoA (Rmet_1154).
Acetoacetyl-CoA <=> Acetoacetate. ATP + Acetoacetate + CoA <=> AMP + Diphosphate + Acetoacetyl-CoA (R01357, EC 6.2.1.16). Catalysed by acetoacetyl-CoA synthetase: acsA (Rmet_2699).
Acetoacetyl-CoA <=> (S)-3-Hydroxybutanoyl-CoA. (S)-3-Hydroxybutanoyl-CoA + NADP+ <=> Acetoacetyl-CoA + NADPH + H+ (R01976, EC 1.1.1.157). Catalysed by 3-hydroxybutyryl-CoA dehydrogenase: hbdA, paaH.
(S)-3-Hydroxybutanoyl-CoA <=> (R)-3-Hydroxybutanoyl-CoA (R03276, EC 5.1.2.3). Catalysed by 3-hydroxyacyl-CoA dehydrogenase / enoyl-CoA hydratase / 3-hydroxybutyryl-CoA epimerase: Rmet_5511.
(R)-3-Hydroxybutanoyl-CoA <=> Poly-beta-hydroxybutyrate. n (R)-3-Hydroxybutanoyl-CoA <=> Poly-beta-hydroxybutyrate + n CoA (R04254, EC 2.3.1.304). Catalysed by poly[(R)-3-hydroxyalkanoate] polymerase subunit PhaC: phaC1 (Rmet_1356), phaC2 (Rmet_1671), phaC3 (Rmet_5122).
Poly-beta-hydroxybutyrate <=> (R)-3-((R)-3-Hydroxybutanoyloxy)butanoate. Poly-beta-hydroxybutyrate + H2O <=> Poly[(R)-3-hydroxybutanoate]x + (R)-3-((R)-3-Hydroxybutanoyloxy)butanoate (R05118, EC 3.1.1.75). Catalysed by poly(3-hydroxybutyrate) depolymerase: phaZ1 (Rmet_1017), phaZ2 (Rmet_2701).
(R)-3-((R)-3-Hydroxybutanoyloxy)butanoate <=> (R)-3-Hydroxybutanoate. (R)-3-((R)-3-Hydroxybutanoyloxy)butanoate + H2O <=> 2 (R)-3-Hydroxybutanoate (R00048, EC 3.1.1.22). Catalysed by hydroxybutyrate-dimer hydrolase: phaY (Rmet_1960).
3-Oxopropanoate <=> beta-Alanine. L-Alanine + 3-Oxopropanoate <=> Pyruvate + beta-Alanine (R00907, EC 2.6.1.18). Catalysed by beta-alanine--pyruvate transaminase: aptA (Rmet_0205).
3-Oxopropanoate <=> beta-Alanine. beta-Alanine + 2-Oxoglutarate <=> 3-Oxopropanoate + L-Glutamate (R00908, EC 2.6.1.19). Catalysed by 4-aminobutyrate aminotransferase: puuE.
Propanoyl-CoA <=> Propanoyl phosphate. Propanoyl-CoA + Orthophosphate <=> Propanoyl phosphate + CoA (R00921, EC 2.3.1.8). Catalysed by phosphate acetyltransferase: ptb.
Methylmalonate <=> (R)-Methylmalonyl-CoA. Methylmalonate + CoA + ATP <=> (R)-Methylmalonyl-CoA + AMP + Diphosphate (R03383, EC 6.2.1.-). Catalysed by malonyl-CoA/methylmalonyl-CoA synthetase: matB (Rmet_2794).
Propanoyl-CoA <=> 2-Methylacetoacetyl-CoA. Propanoyl-CoA + Acetyl-CoA <=> CoA + 2-Methylacetoacetyl-CoA (R00927, EC 2.3.1.16). Catalysed by acetyl-CoA acyltransferase: atoB, paaE, Rmet_5432, fadA.
Propanoyl-CoA <=> Enzyme N6-(S-propyldihydrolipoyl)lysine. Propanoyl-CoA + Enzyme N6-(dihydrolipoyl)lysine <=> CoA + Enzyme N6-(S-propyldihydrolipoyl)lysine (R10998, EC 2.3.1.168). Catalysed by 2-oxoisovalerate dehydrogenase E2 component (dihydrolipoyl transacylase): Rmet_4132.
2-Chloro-3-oxoadipate <=> 2,5-Dichloro-4-oxohex-2-enedioate. 2,5-Dichloro-4-oxohex-2-enedioate + 2 NADH + 2 H+ <=> 2-Chloro-3-oxoadipate + Hydrochloric acid + 2 NAD+ (R06848, EC 1.3.1.32). Catalysed by maleylacetate reductase: macA (Rmet_5063).
2,5-Dichloro-4-oxohex-2-enedioate <=> 2,5-Dichloro-carboxymethylenebut-2-en-4-olide. 2,5-Dichloro-carboxymethylenebut-2-en-4-olide + H2O <=> 2,5-Dichloro-4-oxohex-2-enedioate (R06835, EC 3.1.1.45). Catalysed by carboxymethylenebutenolidase: Rmet_2622.
L-Glutamate <=> L-Glutamine. L-Glutamine + H2O <=> L-Glutamate + Ammonia (R00256, EC 3.5.1.2, 3.5.1.38, 6.3.5.5). Catalysed by glutaminase: Rmet_3760; carbamoyl-phosphate synthase large subunit: carB; carbamoyl-phosphate synthase small subunit: carA; glutamin-(asparagin-)ase: ansB (Rmet_1583).
L-Glutamate <=> D-Glutamate (R00260, EC 5.1.1.3). Catalysed by glutamate racemase: murI (Rmet_2274).
2-Oxoglutarate <=> L-Glutamate. 2 L-Glutamate + NADP+ <=> L-Glutamine + 2-Oxoglutarate + NADPH + H+ (R00114, EC 1.4.1.13). Catalysed by glutamate synthase (NADPH) large chain: gltB; glutamate synthase (NADPH) small chain: gltD.
L-Glutamate <=> (S)-1-Pyrroline-5-carboxylate. (S)-1-Pyrroline-5-carboxylate + NAD+ + 2 H2O <=> L-Glutamate + NADH + H+ (R00707, EC 1.2.1.88). Catalysed by RHH-type transcriptional regulator, proline utilization regulon repressor / proline dehydrogenase / delta 1-pyrroline-5-carboxylate dehydrogenase: putA.
2-Oxoglutarate <=> L-Glutamate. L-Glutamate + NAD+ + H2O <=> 2-Oxoglutarate + Ammonia + NADH + H+ (R00243, EC 1.4.1.2, 1.4.1.3). Catalysed by glutamate dehydrogenase (NAD(P)+): gdhA; glutamate dehydrogenase: gdhB (Rmet_1181).
Glyoxylate <=> 2-Hydroxy-3-oxopropanoate. 2 Glyoxylate <=> 2-Hydroxy-3-oxopropanoate + CO2 (R00013, EC 4.1.1.47). Catalysed by tartronate-semialdehyde synthase: gcl (Rmet_3448).
2-Hydroxy-3-oxopropanoate <=> 2-Dehydro-3-deoxy-D-glucarate. 2-Hydroxy-3-oxopropanoate + Pyruvate <=> 2-Dehydro-3-deoxy-D-glucarate (R03277, EC 4.1.2.20). Catalysed by 2-dehydro-3-deoxyglucarate aldolase: garL (Rmet_1633).
Glyoxylate <=> Glycolate. Glycolate + NADP+ <=> Glyoxylate + NADPH + H+ (R00465, EC 1.1.1.79). Catalysed by glyoxylate/hydroxypyruvate/2-ketogluconate reductase: tiaE; glyoxylate/hydroxypyruvate reductase: ycdW.
L-erythro-4-Hydroxyglutamate <=> L-1-Pyrroline-3-hydroxy-5-carboxylate. L-1-Pyrroline-3-hydroxy-5-carboxylate + NAD+ + 2 H2O <=> L-erythro-4-Hydroxyglutamate + NADH + H+ (R04444, EC 1.2.1.88). Catalysed by RHH-type transcriptional regulator, proline utilization regulon repressor / proline dehydrogenase / delta 1-pyrroline-5-carboxylate dehydrogenase: putA.
L-erythro-4-Hydroxyglutamate <=> L-1-Pyrroline-3-hydroxy-5-carboxylate. L-1-Pyrroline-3-hydroxy-5-carboxylate + NADP+ + 2 H2O <=> L-erythro-4-Hydroxyglutamate + NADPH + H+ (R04445, EC 1.2.1.88). Catalysed by RHH-type transcriptional regulator, proline utilization regulon repressor / proline dehydrogenase / delta 1-pyrroline-5-carboxylate dehydrogenase: putA.
L-erythro-4-Hydroxyglutamate <=> L-4-Hydroxyglutamate semialdehyde. L-erythro-4-Hydroxyglutamate + NADH + H+ <=> L-4-Hydroxyglutamate semialdehyde + NAD+ + H2O (R05051, EC 1.2.1.88). Catalysed by RHH-type transcriptional regulator, proline utilization regulon repressor / proline dehydrogenase / delta 1-pyrroline-5-carboxylate dehydrogenase: putA.
(4R)-4-Hydroxy-2-oxoglutarate <=> L-erythro-4-Hydroxyglutamate. D-Aspartate + (4R)-4-Hydroxy-2-oxoglutarate <=> Oxaloacetate + L-erythro-4-Hydroxyglutamate (R05053, EC 2.6.1.21). Catalysed by D-alanine transaminase: dat (Rmet_2249).
Glyoxylate <=> Glycolate. Glycolate + Acceptor <=> Glyoxylate + Reduced acceptor (R00476, EC 1.1.99.14). Catalysed by glycolate dehydrogenase FAD-linked subunit: glcD; glycolate dehydrogenase FAD-binding subunit: glcE; glycolate dehydrogenase iron-sulfur subunit: glcF.
L-Serine + Glyoxylate <=> Glycine + Hydroxypyruvate. L-Serine + Pyruvate <=> Hydroxypyruvate + L-Alanine (R00585, EC 2.6.1.51). Catalysed by alanine-glyoxylate transaminase / serine-glyoxylate transaminase / serine-pyruvate transaminase: sgaA.
Pyridoxine <=> Pyridoxine phosphate. ATP + Pyridoxine <=> ADP + Pyridoxine phosphate (R01909, EC 2.7.1.35). Catalysed by pyridoxine kinase: pdxK (Rmet_4114).
Hydroxypyruvate <=> 2-Hydroxy-3-oxopropanoate (R01394, EC 5.3.1.22). Catalysed by hydroxypyruvate isomerase: hyi (Rmet_3449).
Glycine <=> L-2-Amino-3-oxobutanoic acid. Acetyl-CoA + Glycine <=> CoA + L-2-Amino-3-oxobutanoic acid (R00371, EC 2.3.1.29). Catalysed by glycine C-acetyltransferase: kbl (Rmet_4805).
Glycine <=> L-Threonine. L-Threonine <=> Glycine + Acetaldehyde (R00751, EC 4.1.2.48). Catalysed by threonine aldolase: ltaA (Rmet_0809).
D-Threonine <=> Glycine. D-Threonine <=> Glycine + Acetaldehyde (R08195, EC 4.1.2.42). Catalysed by D-threonine aldolase: Rmet_4194.
Ammonia <=> Hydroxylamine. Ammonia + NAD+ + H2O <=> Hydroxylamine + NADH + H+ (R00143, EC 1.7.99.1). Catalysed by nitrite reductase (NO-forming) / hydroxylamine reductase: nirS.
